Ubiquinone and other terpenoid-quinone biosynthesis in Prevotella melaninogenica ATCC 25845
Subsystem of AGORA 1.03 Prevotella melaninogenica ATCC 25845, a genome-scale metabolic model of Prevotella melaninogenica ATCC 25845. It holds 14 reactions and 9 genes.

1. S-adenosylmethione:2-demthylmenaquinole methyltransferase (menaquinone 8) (AMMQLT8), EC 2.1.1.163
   2-Demethylmenaquinol 8 + S-Adenosyl-L-methionine -> S-Adenosyl-L-homocysteine + H+ + Menaquinol 8  (cytosol)
   Genes: 553174.3.peg.643

2. isochorismate synthase (ICHORS), EC 5.4.4.2
   chorismate <-> Isochorismate  (cytosol)
   Genes: 553174.3.peg.2049

3. 2-succinyl-5-enolpyruvyl-6-hydroxy-3-cyclohexene-1-carboxylic-acid synthase (SEPHCHS)
   2-Oxoglutarate + H+ + Isochorismate -> 2-Succinyl-5-enolpyruvyl-6-hydroxy-3-cyclohexene-1-carboxylate + CO2  (cytosol)
   Genes: 553174.3.peg.2048

4. 2-octaprenyl-6-methoxyphenol hydroxylase (anaerobic) (OMPHHX3)
   2-Octaprenyl-6-methoxyphenol + 2 ATP + 3 H2O + NAD+ -> 2-Octaprenyl-6-methoxy-1,4-benzoquinol + 2 ADP + 3 H+ + NADH + 2 phosphate  (cytosol)

5. 2-Octaprenyl-6-methoxy-benzoquinol methylase (OMBZLM), EC 2.1.1.201
   2-Octaprenyl-6-methoxy-1,4-benzoquinol + S-Adenosyl-L-methionine -> 2-Octaprenyl-3-methyl-6-methoxy- 1,4-benzoquinol + S-Adenosyl-L-homocysteine + H+  (cytosol)
   Genes: 553174.3.peg.643

6. 2-Octaprenyl-3-methyl-6-methoxy-1,4-benzoquinol hydroxylase (anaerobic) (OMMBLHX3)
   2-Octaprenyl-3-methyl-6-methoxy- 1,4-benzoquinol + 2 ATP + 3 H2O + NAD+ -> 2-Octaprenyl-3-methyl-5-hydroxy-6-methoxy-1,4-benzoquinol + 2 ADP + 3 H+ + NADH + 2 phosphate  (cytosol)

7. 3-Dimethylubiquinonol 3-methyltransferase (DMQMT), EC 2.1.1.64
   2-Octaprenyl-3-methyl-5-hydroxy-6-methoxy-1,4-benzoquinol + S-Adenosyl-L-methionine -> S-Adenosyl-L-homocysteine + H+ + Ubiquinol-8  (cytosol)

8. 2-Octaprenylphenol hydroxylase (anaerobic) (OPHHX3)
   2-Octaprenylphenol + 2 ATP + 3 H2O + NAD+ -> 2-Octaprenyl-6-hydroxyphenol + 2 ADP + 3 H+ + NADH + 2 phosphate  (cytosol)

9. O-succinylbenzoate-CoA synthase (SUCBZS), EC 4.2.1.113
   2-Succinyl-6-hydroxy-2,4-cyclohexadiene-1-carboxylate -> H2O + o-Succinylbenzoate  (cytosol)
   Genes: 553174.3.peg.2045

10. o-succinylbenzoate-CoA ligase (SUCBZL), EC 6.2.1.26
   ATP + CoA + o-Succinylbenzoate -> AMP + Diphosphate + O-Succinylbenzoyl-CoA  (cytosol)
   Genes: 553174.3.peg.2044

11. 1,4-dihydroxy-2-naphthoyl-CoA synthase (DHNAS)
   H+ + O-Succinylbenzoyl-CoA -> 1,4-Dihydroxy-2-naphthoyl-CoA + H2O  (cytosol)
   Genes: 553174.3.peg.2047

12. 1,4-dihydroxy-2-naphthoyl-CoA hydrolase (NCOAH)
   1,4-Dihydroxy-2-naphthoyl-CoA + H2O -> CoA + 1,4-Dihydroxy-2-naphthoate + H+  (cytosol)
   Genes: 553174.3.peg.2050

13. 1,4-dihydroxy-2-naphthoate octaprenyltransferase (DHNAOT)
   1,4-Dihydroxy-2-naphthoate + all-trans-Octaprenyl diphosphate -> 2-Demethylmenaquinone 8 + CO2 + H+ + Diphosphate  (cytosol)
   Genes: 553174.3.peg.1145

14. naphthoate synthase (NPHS), EC 4.1.3.36
   O-Succinylbenzoyl-CoA -> CoA + 1,4-Dihydroxy-2-naphthoate  (cytosol)
   Genes: g.2241.peg.61

Genes: 553174.3.peg.643, 553174.3.peg.1145, 553174.3.peg.2047, 553174.3.peg.2049, 553174.3.peg.2050, g.2241.peg.61, 553174.3.peg.2048, 553174.3.peg.2044, 553174.3.peg.2045